A KEGG organism pathway
Organism: Klebsiella variicola 342 (Prokaryotes > Bacteria > Enterobacteria > Klebsiella)
Projected from a reference pathway through KEGG orthologs, so not all of it need apply to this organism.

Reactions:
  1D-myo-Inositol 3-phosphate => myo-Inositol. 1D-myo-Inositol 3-phosphate + H2O <=> myo-Inositol + Orthophosphate (R01187, EC 3.1.3.25). Catalysed by myo-inositol-1(or 4)-monophosphatase: KPK_3946, KPK_5216, suhB (KPK_1254).
  Inositol 1-phosphate => myo-Inositol. Inositol 1-phosphate + H2O <=> myo-Inositol + Orthophosphate (R01185, EC 3.1.3.25). Catalysed by myo-inositol-1(or 4)-monophosphatase: KPK_3946, KPK_5216, suhB.
  myo-Inositol <=> 2,4,6/3,5-Pentahydroxycyclohexanone. myo-Inositol + NAD+ <=> 2,4,6/3,5-Pentahydroxycyclohexanone + NADH + H+ (R01183, EC 1.1.1.18). Catalysed by myo-inositol 2-dehydrogenase / D-chiro-inositol 1-dehydrogenase: idhA (KPK_4081), idh (KPK_4990).
  2,4,6/3,5-Pentahydroxycyclohexanone <=> 3D-3,5/4-Trihydroxycyclohexane-1,2-dione. 2,4,6/3,5-Pentahydroxycyclohexanone <=> 3D-3,5/4-Trihydroxycyclohexane-1,2-dione + H2O (R02782, EC 4.2.1.44). Catalysed by inosose dehydratase: iolE (KPK_4988), mocC (KPK_4085), KPK_2564.
  3D-3,5/4-Trihydroxycyclohexane-1,2-dione => 5-Deoxy-D-glucuronate. 3D-3,5/4-Trihydroxycyclohexane-1,2-dione + H2O <=> 5-Deoxy-D-glucuronate (R08603, EC 3.7.1.22). Catalysed by 3D-(3,5/4)-trihydroxycyclohexane-1,2-dione acylhydrolase (decyclizing): KPK_4991.
  5-Deoxy-D-glucuronate <=> 2-Deoxy-5-keto-D-gluconic acid (R08503, EC 5.3.1.30). Catalysed by 5-deoxy-glucuronate isomerase: KPK_4996.
  2-Deoxy-5-keto-D-gluconic acid => 2-Deoxy-5-keto-D-gluconic acid 6-phosphate. 2-Deoxy-5-keto-D-gluconic acid + ATP <=> 2-Deoxy-5-keto-D-gluconic acid 6-phosphate + ADP (R05661, EC 2.7.1.92). Catalysed by 5-dehydro-2-deoxygluconokinase: KPK_4994.
  3-Oxopropanoate => Acetyl-CoA. 3-Oxopropanoate + CoA + NAD+ <=> Acetyl-CoA + CO2 + NADH + H+ (R00705, EC 1.2.1.18, 1.2.1.27). Catalysed by malonate-semialdehyde dehydrogenase (acetylating) / methylmalonate-semialdehyde dehydrogenase: mmsA (KPK_4997).
  3-Oxopropanoate => Acetyl-CoA. 3-Oxopropanoate + CoA + NADP+ <=> Acetyl-CoA + CO2 + NADPH + H+ (R00706, EC 1.2.1.18). Catalysed by malonate-semialdehyde dehydrogenase (acetylating) / methylmalonate-semialdehyde dehydrogenase: mmsA.
  Glycerone phosphate => D-Glyceraldehyde 3-phosphate. D-Glyceraldehyde 3-phosphate <=> Glycerone phosphate (R01015, EC 5.3.1.1). Catalysed by triosephosphate isomerase (TIM): tpiA (KPK_0091).
  myo-Inositol 4-phosphate => myo-Inositol. myo-Inositol 4-phosphate + H2O <=> myo-Inositol + Orthophosphate (R01186, EC 3.1.3.25). Catalysed by myo-inositol-1(or 4)-monophosphatase: KPK_3946, KPK_5216, suhB.
  Phytic acid => Inositol 1,2,3,5,6-pentakisphosphate. Phytic acid + H2O <=> Inositol 1,2,3,5,6-pentakisphosphate + Orthophosphate (R03372, EC 3.1.3.26). Catalysed by 4-phytase / acid phosphatase: KPK_3948.
  1D-chiro-Inositol <=> 1-Keto-D-chiro-inositol. 1D-chiro-Inositol + NAD+ <=> 1-Keto-D-chiro-inositol + NADH + H+ (R09951, EC 1.1.1.369). Catalysed by myo-inositol 2-dehydrogenase / D-chiro-inositol 1-dehydrogenase: idhA, idh.
  1-Keto-D-chiro-inositol <=> 2,4,6/3,5-Pentahydroxycyclohexanone (R09952, EC 5.3.99.11). Catalysed by 2-keto-myo-inositol isomerase: KPK_4998.

Name of this pathway: Inositol phosphate metabolism - Klebsiella variicola 342
KEGG pathway kpe00562
Class: Metabolism > Carbohydrate metabolism
